One subsystem of 1177117.3 (emmamglass/ProbioticsAndWomensHealth), a genome-scale metabolic model of Vreelandella stevensii S18214: 31 reactions and 47 genes.
The model file names no subsystems; reactions are grouped by the subsystem or pathway that their identifiers have in BiGG, VMH, KEGG or MetaCyc, so a group may be only a fragment of its pathway.
Identifiers like hhh:CLM76_02825 are KEGG genes, often of other species, which seem to stand in for this genome's matching genes.

reaction | equation | compartment | EC | gene rule | PMID
ATP:L-homoserine O-phosphotransferase | L-Homoserine + ATP -> O-Phospho-L-homoserine + ADP + H+ | cytosol | 2.7.1.39 | hhh:CLM76_02825 or simp:C6571_03100 | -
O-Phospho-L-homoserine phospho-lyase (adding water) | H2O + O-Phospho-L-homoserine -> L-Threonine + Phosphate | cytosol | 4.2.3.1, 4.2.99.2 | hhh:CLM76_03295 | -
L-serine dehydratase | L-Threonine -> NH3 + 2-Oxobutyrate | cytosol | 4.3.1.19 | hhh:CLM76_05270 | -
Threonine Aldolase | L-Threonine <-> Glycine + Acetaldehyde | cytosol | 4.1.2.5 | hhh:CLM76_10380 or hhh:CLM76_00265 | -
5,10-Methylenetetrahydrofolate:glycine hydroxymethyltransferase | L-Serine + Tetrahydrofolate <-> H2O + Glycine + 5-10-Methylenetetrahydrofolate | cytosol | 2.1.2.1 | hhh:CLM76_18145 or aji:C0Z10_10315 | -
Glycine-Cleavage Complex (Lipoylprotein), Mitochondrial | Glycine + H+ + Lipoylprotein <-> CO2 + S-Aminomethyldihydrolipoylprotein | cytosol | 1.4.4.2 | hhh:CLM76_15605 | -
S-Aminomethyldihydrolipoylprotein:(6S)-Tetrahydrofolate Aminomethyltransferase (Ammonia-Forming) | S-Aminomethyldihydrolipoylprotein + Tetrahydrofolate <-> NH3 + 5-10-Methylenetetrahydrofolate + Dihydrolipolprotein | cytosol | 2.1.2.10 | let:O77CONTIG1_04437 or hhh:CLM76_15590 or pcay:FRD00_13045 | -
dihydrolipoylprotein:NAD+ oxidoreductase | Dihydrolipolprotein + NAD <-> Lipoylprotein + NADH + H+ | cytosol | 1.8.1.4 | amo:Anamo_1266 or dru:Desru_3401 or hhh:CLM76_11635 or hgi:ABY42_14755 | -
Rxn0-5234.M.Chlamyexp.L-Allo-Threonine | L-Allothreonine <-> Glycine + Acetaldehyde | cytosol | 4.1.2.48, 4.1.2.49, 4.1.2.5 | hhh:CLM76_10380 or hhh:CLM76_00265 | -
L-O-Phosphoserine phosphohydrolase | phosphoserine + H2O -> L-Serine + Phosphate | cytosol | 3.1.3.3 | hhh:CLM76_17370 | -
Tryptophan Synthase | L-Serine + Indoleglycerol phosphate <-> H2O + L-Tryptophan + Glyceraldehyde3-phosphate | cytosol | 4.2.1.20 | hhh:CLM76_14205 or hhh:CLM76_14210 or hhh:CLM76_00540 or hhh:CLM76_00535 | -
Cdp-Diacylglycerol:L-Serine 3-Phosphatidyltransferase | L-Serine + CDP-diacylglycerol <-> CMP + H+ + ps_BS | cytosol | 2.7.8.8 | hhh:CLM76_03000 | -
L-Serine Ammonia-Lyase | L-Serine -> NH3 + Pyruvate | cytosol | 4.2.1.13, 4.3.1.17, 4.3.1.19 | hhh:CLM76_05270 or hhh:CLM76_01415 | -
Homoserine Dehydrogenase | NAD + L-Homoserine <-> L-Aspartate4-semialdehyde + NADH + H+ | cytosol | 1.1.1.3 | hhh:CLM76_03300 | -
Homoserine Dehydrogenase | NADP + L-Homoserine <-> NADPH + H+ + L-Aspartate4-semialdehyde | cytosol | 1.1.1.3 | hhh:CLM76_03300 | -
Aspartate-Semialdehyde Dehydrogenase | NADPH + H+ + 4-Phospho-L-aspartate <-> NADP + Phosphate + L-Aspartate4-semialdehyde | cytosol | 1.2.1.11 | kci:CKCE_0405 or hhh:CLM76_14185 | -
L-2,4-diaminobutyrate:2-oxoglutarate 4-aminotransferase | L-Glutamate + L-Aspartate4-semialdehyde <-> 2-Oxoglutarate + L-2,4-Diaminobutyrate | cytosol | 2.6.1.-, 2.6.1.76 | hhh:CLM76_01755 or hhh:CLM76_15280 | -
3Php Transaminase | 2-Oxoglutarate + phosphoserine <-> 3-Phosphonooxypyruvate + L-Glutamate | cytosol | 2.6.1.52 | hhh:CLM76_15725 | -
Phosphoglycerate Dehydrogenase | NAD + 3-Phosphoglycerate <-> NADH + H+ + 3-Phosphonooxypyruvate | cytosol | 1.1.1.95 | hhh:CLM76_06585 or hhh:CLM76_06830 | -
rxn07840 | O2 + 2-Oxoglutarate + Ectoine -> 5-Hydroxyectoine + CO2 + Succinate | cytosol | 1.14.11.-, 1.14.11.55 | hhh:CLM76_02840 | -
N2-acetyl-L-2,4-diaminobutanoate amidohydrolase | (2S)-2-acetamido-4-aminobutanoate + H2O <-> Acetate + L-2,4-Diaminobutyrate | cytosol | 3.5.1.-, 3.5.1.125 | rpod:E0E05_16220 or daa:AKL17_0185 or hhh:CLM76_01775 | -
L-2,4-diaminobutyrate acetyltransferase | Acetyl-CoA + L-2,4-Diaminobutyrate -> N-gamma-Acetyldiaminobutyrate + CoA + H+ | cytosol | 2.3.1.178 | hhh:CLM76_15285 | -
Ectoine hydro-lyase | N-gamma-Acetyldiaminobutyrate <-> Ectoine + H2O | cytosol | 4.2.1.108 | hhh:CLM76_15275 | -
R09800 | Ectoine + H2O <-> (2S)-2-acetamido-4-aminobutanoate | cytosol | 3.5.4.44 | daa:AKL17_0186 or hhh:CLM76_01780 | -
L-Aspartate-4-semialdehyde:NAD+ oxidoreductase | H2O + NAD + L-Aspartate4-semialdehyde -> NADH + L-Aspartate + 2 H+ | cytosol | 1.2.1.-, 1.2.1.M5 | hhh:CLM76_01760 | -
Aspartate Kinase | ATP + L-Aspartate <-> 4-Phospho-L-aspartate + ADP | cytosol | 2.7.2.4 | hhh:CLM76_09935 | -
D-Glycerate Dehydrogenase | NAD + Glycerate <-> NADH + H+ + Hydroxypyruvate | cytosol | 1.1.1.26, 1.1.1.29, 1.1.1.81 | hhh:CLM76_15405 or hhh:CLM76_01785 | -
D-Glycerate Dehydrogenase | NADP + Glycerate <-> NADPH + H+ + Hydroxypyruvate | cytosol | 1.1.1.79, 1.1.1.81 | hhh:CLM76_01785 | -
Betaine-Aldehyde Dehydrogenase | Betaine aldehyde + H2O + NAD <-> BET + NADH + 2 H+ | cytosol | 1.2.1.8 | hhh:CLM76_16080 or apra:G3A50_06285 | -
P-Cumic Alcohol:Nadp+ Oxidoreductase | H2O + NADP + Betaine aldehyde <-> NADPH + 2 H+ + BET | cytosol | 1.2.1.8 | hhh:CLM76_16080 or apra:G3A50_06285 | -
Creatine amidinohydrolase | Creatine + H2O -> Sarcosine + Urea | cytosol | 3.5.3.3 | kus:B9G99_06170 or mmed:Mame_02389 | -

Subsystem: Glycine, serine and threonine metabolism